Streptomycin biosynthesis in an organism or community that the file does not name
Subsystem of bin23.mdl (vicru93/Community-scale-metabolic-modelling-in-AD), a genome-scale metabolic model of an organism or community that the file does not name. It holds 4 reactions and 8 genes.
The model file names no subsystems; reactions are grouped by the subsystem or pathway that their identifiers have in BiGG, VMH, KEGG or MetaCyc, so a group may be only a fragment of its pathway.

1. dTTP:alpha-D-glucose-1-phosphate thymidylyltransferase (rxn01675_c0), EC 2.7.7.24
   Glucose-1-phosphate + TTP -> PPi + dTDPglucose  (cytosol)
   Genes: bin23_SPAdes_re-assembly_contigs.fa_assembly.RAST.CDS.593_mRNA and bin23_SPAdes_re-assembly_contigs.fa_assembly.RAST.CDS.593
   Rhea 15228; KEGG R02328; MetaNetX MNXR141930, MNXR99846

2. dTDPglucose 4,6-hydro-lyase (rxn01997_c0), EC 4.2.1.46
   dTDPglucose -> H2O + dTDP-4-oxo-6-deoxy-D-glucose  (cytosol)
   Genes: bin23_SPAdes_re-assembly_contigs.fa_assembly.RAST.CDS.595 and bin23_SPAdes_re-assembly_contigs.fa_assembly.RAST.CDS.595_mRNA
   Rhea 17224; KEGG R06513; MetaNetX MNXR104761

3. dTDP-4-dehydro-6-deoxy-D-glucose 3,5-epimerase (rxn02000_c0), EC 5.1.3.13
   dTDP-4-oxo-6-deoxy-D-glucose <-> dTDP-4-oxo-L-rhamnose  (cytosol)
   Genes: bin23_SPAdes_re-assembly_contigs.fa_assembly.RAST.CDS.592_mRNA and bin23_SPAdes_re-assembly_contigs.fa_assembly.RAST.CDS.592
   Rhea 16972; KEGG R06514; MetaNetX MNXR104759

4. dTDP-6-deoxy-L-mannose:NADP+ 4-oxidoreductase (rxn02003_c0), EC 1.1.1.133
   NADP + dTDP-rhamnose <-> NADPH + H+ + dTDP-4-oxo-L-rhamnose  (cytosol)
   Genes: bin23_SPAdes_re-assembly_contigs.fa_assembly.RAST.CDS.591 and bin23_SPAdes_re-assembly_contigs.fa_assembly.RAST.CDS.591_mRNA
   Rhea 21799; KEGG R02777; MetaNetX MNXR139139, MNXR141963